Reactions with no subsystem in an organism or community that the file does not name (part 329 of 453)
Subsystem of ATLASmodel_new (apachecolab/GEM-Generation-Pipeline), a genome-scale metabolic model of an organism or community that the file does not name. It holds 133845 reactions.

95488. R91157
   Erythritol + N-Glycolyl-D-mannosamine 6-phosphate <=> N-Glycolyl-D-glucosamine + D-Erythritol 4-phosphate

95489. R89870
   Sedoheptulose 1,7-bisphosphate + N-Glycolyl-D-glucosamine <=> N-Glycolyl-D-mannosamine 6-phosphate + Sedoheptulose 1-phosphate

95490. R89871
   Sedoheptulose 1,7-bisphosphate + N-Glycolyl-D-glucosamine <=> N-Glycolyl-D-mannosamine 6-phosphate + Sedoheptulose 7-phosphate

95491. R91657
   Pyridoxamine + N-Glycolyl-D-mannosamine 6-phosphate <=> Pyridoxamine phosphate + N-Glycolyl-D-glucosamine

95492. R92165
   Propane-1,2-diol + N-Glycolyl-D-mannosamine 6-phosphate <=> N-Glycolyl-D-glucosamine + Propane-1,2-diol 1-phosphate

95493. R92348
   2-Deoxy-D-glucose + N-Glycolyl-D-mannosamine 6-phosphate <=> N-Glycolyl-D-glucosamine + 2-Deoxy-D-glucose 6-phosphate

95494. R92880
   beta-D-Galactoside + N-Glycolyl-D-mannosamine 6-phosphate <=> N-Glycolyl-D-glucosamine + 6-Phospho-beta-D-galactoside

95495. R93157
   Deoxyribonucleotide + N-Glycolyl-D-glucosamine <=> Deoxynucleoside + N-Glycolyl-D-mannosamine 6-phosphate

95496. R93107
   Deoxyribonucleotide + Guanosine 3',5'-bis(diphosphate) <=> Deoxynucleoside + Guanosine 3'-diphosphate 5'-triphosphate

95497. R93110
   Deoxyribonucleotide + dUDP <=> dUTP + Deoxynucleoside

95498. R93114
   Deoxyribonucleotide + Reduced riboflavin <=> Reduced FMN|FMNH2| + Deoxynucleoside

95499. R89169
   (R)-Mevalonate + Reduced FMN|FMNH2| <=> Reduced riboflavin + (R)-5-Phosphomevalonate

95500. R89782
   Sedoheptulose 1,7-bisphosphate + Reduced riboflavin <=> Reduced FMN|FMNH2| + Sedoheptulose 1-phosphate

95501. R89783
   Sedoheptulose 1,7-bisphosphate + Reduced riboflavin <=> Reduced FMN|FMNH2| + Sedoheptulose 7-phosphate

95502. R91644
   Pyridoxamine + Reduced FMN|FMNH2| <=> Pyridoxamine phosphate + Reduced riboflavin

95503. R91583
   Pyridoxamine + (4S)-4-Hydroxy-5-phosphonooxypentane-2,3-dione <=> Pyridoxamine phosphate + (4S)-4,5-Dihydroxypentan-2,3-dione

95504. R91588
   Pyridoxamine + D-Mannitol 1-phosphate <=> Mannitol + Pyridoxamine phosphate

95505. R88538
   Mannitol + alpha-D-Glucose 1,6-bisphosphate <=> D-Glucose 6-phosphate + D-Mannitol 1-phosphate

95506. R88560
   Mannitol + N-Acyl-D-mannosamine 6-phosphate <=> N-Acyl-D-mannosamine + D-Mannitol 1-phosphate

95507. R87888
   Thiamine + N-Acyl-D-mannosamine 6-phosphate <=> N-Acyl-D-mannosamine + Thiamin monophosphate

95508. R88096
   Xylitol + N-Acyl-D-mannosamine 6-phosphate <=> N-Acyl-D-mannosamine + D-Ribitol 5-phosphate

95509. R89155
   (R)-Mevalonate + N-Acyl-D-mannosamine 6-phosphate <=> N-Acyl-D-mannosamine + (R)-5-Phosphomevalonate

95510. R91631
   Pyridoxamine + N-Acyl-D-mannosamine 6-phosphate <=> N-Acyl-D-mannosamine + Pyridoxamine phosphate

95511. R92139
   Propane-1,2-diol + N-Acyl-D-mannosamine 6-phosphate <=> N-Acyl-D-mannosamine + Propane-1,2-diol 1-phosphate

95512. R92108
   Propane-1,2-diol + D-Arabinose 5-phosphate <=> Propane-1,2-diol 1-phosphate + L-Arabinose

95513. R92109
   Propane-1,2-diol + Sphinganine 1-phosphate <=> Sphinganine + Propane-1,2-diol 1-phosphate

95514. R92110
   Propane-1,2-diol + Streptidine 6-phosphate <=> Streptidine + Propane-1,2-diol 1-phosphate

95515. R92111
   Propane-1,2-diol + Streptomycin 6-phosphate <=> Streptomycin + Propane-1,2-diol 1-phosphate

95516. R92114
   Propane-1,2-diol + 1-Guanidino-1-deoxy-scyllo-inositol 4-phosphate <=> Propane-1,2-diol 1-phosphate + 1-Guanidino-1-deoxy-scyllo-inositol

95517. R92116
   Propane-1,2-diol + Dihydrostreptomycin 6-phosphate <=> Dihydrostreptomycin + Propane-1,2-diol 1-phosphate

95518. R92117
   Propane-1,2-diol + alpha-D-Glucose 1,6-bisphosphate <=> D-Glucose 6-phosphate + Propane-1,2-diol 1-phosphate

95519. R92119
   Propane-1,2-diol + O-Phospho-L-serine <=> L-Serine + Propane-1,2-diol 1-phosphate

95520. R92125
   Propane-1,2-diol + 1D-myo-Inositol 1,3,4,5,6-pentakisphosphate <=> 1D-myo-Inositol 1,3,4,5-tetrakisphosphate + Propane-1,2-diol 1-phosphate

95521. R91793
   Deoxyadenosine + 1D-myo-Inositol 1,3,4,5,6-pentakisphosphate <=> dAMP + 1D-myo-Inositol 1,3,4,5-tetrakisphosphate

95522. R92314
   2-Deoxy-D-glucose + 1D-myo-Inositol 1,3,4,5,6-pentakisphosphate <=> 1D-myo-Inositol 1,3,4,5-tetrakisphosphate + 2-Deoxy-D-glucose 6-phosphate

95523. R92332
   2-Deoxy-D-glucose + 1D-myo-Inositol 1,3,4,5-tetrakisphosphate <=> 1D-myo-Inositol 1,3,4-trisphosphate + 2-Deoxy-D-glucose 6-phosphate

95524. R92215
   Propane-1,2-diol + 1D-myo-Inositol 1,3,4,6-tetrakisphosphate <=> 1D-myo-Inositol 1,3,4-trisphosphate + Propane-1,2-diol 1-phosphate

95525. R92318
   2-Deoxy-D-glucose + 1D-myo-Inositol 3,4,5,6-tetrakisphosphate <=> 1D-myo-Inositol 1,3,4-trisphosphate + 2-Deoxy-D-glucose 6-phosphate

95526. R92335
   2-Deoxy-D-glucose + 1D-myo-Inositol 1,3,4-trisphosphate <=> D-myo-Inositol 1,3-bisphosphate + 2-Deoxy-D-glucose 6-phosphate

95527. R92854
   beta-D-Galactoside + 1D-myo-Inositol 1,3,4-trisphosphate <=> 6-Phospho-beta-D-galactoside + D-myo-Inositol 1,3-bisphosphate

95528. R90714
   Raffinose + 6-Phospho-beta-D-galactoside <=> Sucrose + 6-(D-Glucose-1-phospho)-D-mannosylglycoprotein

95529. R92706
   beta-D-Galactoside + Phosphomannan mannosephosphate <=> Phosphomannan + 6-(D-Glucose-1-phospho)-D-mannosylglycoprotein

95530. R107218
   Geraniol + Phosphomannan mannosephosphate <=> Phosphomannan + Polyprenylphosphate-glucose

95531. R46850
   Polyprenylphosphate-glucose + Ginsenoside F1 <=> Polyprenyl phosphate + Ginsenoside Rg1

95532. R93028
   beta-D-Galactoside + Notoginsenoside R1 <=> Ginsenoside Rg1 + 6-O-(beta-D-Xylopyranosyl)-beta-D-glucopyranoside

95533. R97317
   Tropomyosin + Notoginsenoside R1 <=> D-Xylosylprotein + Ginsenoside Rg1

95534. R96961
   Tropomyosin + II2Xylbeta-Ml4Cer <=> D-Xylosylprotein + Ml4Cer

95535. R97360
   Prunasin + II2Xylbeta-Ml4Cer <=> Vicianin + Ml4Cer

95536. R129227
   H2O + Ml4Cer <=> N-Acetyl-D-glucosamine + Gal-alpha1->3Gal-beta1->4Glc-beta1->1'Cer

95537. R107410
   Nigerose + Gal-alpha1->3Gal-beta1->4Glc-beta1->1'Cer <=> beta-D-Galactosyl-(1->4)-beta-D-glucosyl-(1<->1)-ceramide + Galactogen

95538. R105365
   beta-D-Galactosyl-(1->4)-beta-D-glucosyl-(1<->1)-ceramide + trans-Crocetin (beta-D-glucosyl) (beta-D-gentibiosyl) ester <=> beta-D-Glucosyl-(1<->1)-ceramide + Crocin

95539. R102140
   beta-D-Glucosyl-(1<->1)-ceramide + 6-Phospho-beta-D-galactoside <=> N-Acylsphingosine + 6-(D-Glucose-1-phospho)-D-mannosylglycoprotein

95540. R95094
   2-Deoxy-D-ribose 1-phosphate + Ceramide 1-phosphate <=> N-Acylsphingosine + D-Ribose 1-diphosphate

95541. R96199
   dCDP + Ceramide 1-phosphate <=> N-Acylsphingosine + dCTP

95542. R97954
   Pantothenate + Ceramide 1-phosphate <=> N-Acylsphingosine + D-4'-Phosphopantothenate

95543. R98812
   Dihydrostreptomycin + Ceramide 1-phosphate <=> N-Acylsphingosine + Dihydrostreptomycin 3'alpha-phosphate

95544. R99024
   Polyprenyl phosphate + Ceramide 1-phosphate <=> N-Acylsphingosine + Geranyl diphosphate

95545. R99306
   Thiamin monophosphate + Ceramide 1-phosphate <=> Thiamin diphosphate + N-Acylsphingosine

95546. R99769
   D-Ribose 5-diphosphate + Ceramide 1-phosphate <=> N-Acylsphingosine + Ribose triphosphate

95547. R100610
   (2E,6E)-Farnesol + Ceramide 1-phosphate <=> N-Acylsphingosine + trans,trans-Farnesyl phosphate

95548. R94368
   D-Mannitol 1-phosphate + trans,trans-Farnesyl phosphate <=> Mannitol + trans,trans-Farnesyl diphosphate

95549. R88562
   Mannitol + alpha,alpha'-Trehalose 6-phosphate <=> D-Mannitol 1-phosphate + alpha,alpha-Trehalose

95550. R88577
   Mannitol + 3'-Ribonucleotide <=> D-Mannitol 1-phosphate + Nucleoside

95551. R88581
   Mannitol + 5-Amino-6-(5'-phospho-D-ribitylamino)uracil <=> D-Mannitol 1-phosphate + 5-Amino-6-(1-D-ribitylamino)uracil

95552. R87323
   dUMP + 5-Amino-6-(1-D-ribitylamino)uracil <=> Deoxyuridine + 5-Amino-6-(5'-phospho-D-ribitylamino)uracil

95553. R87904
   Thiamine + 5-Amino-6-(5'-phospho-D-ribitylamino)uracil <=> Thiamin monophosphate + 5-Amino-6-(1-D-ribitylamino)uracil

95554. R88108
   Xylitol + 5-Amino-6-(5'-phospho-D-ribitylamino)uracil <=> D-Ribitol 5-phosphate + 5-Amino-6-(1-D-ribitylamino)uracil

95555. R89170
   (R)-Mevalonate + 5-Amino-6-(5'-phospho-D-ribitylamino)uracil <=> (R)-5-Phosphomevalonate + 5-Amino-6-(1-D-ribitylamino)uracil

95556. R89922
   Sedoheptulose 1,7-bisphosphate + 5-Amino-6-(1-D-ribitylamino)uracil <=> 5-Amino-6-(5'-phospho-D-ribitylamino)uracil + Sedoheptulose 1-phosphate

95557. R89923
   Sedoheptulose 1,7-bisphosphate + 5-Amino-6-(1-D-ribitylamino)uracil <=> 5-Amino-6-(5'-phospho-D-ribitylamino)uracil + Sedoheptulose 7-phosphate

95558. R90547
   Nicotinamide D-ribonucleotide + 5-Amino-6-(1-D-ribitylamino)uracil <=> Nicotinamide-beta-riboside + 5-Amino-6-(5'-phospho-D-ribitylamino)uracil

95559. R90528
   Nicotinamide D-ribonucleotide + 1-Alkenyl-2-acylglycerol <=> Nicotinamide-beta-riboside + 2-Acyl-1-(1-alkenyl)-sn-glycero-3-phosphate

95560. R89884
   Sedoheptulose 1,7-bisphosphate + 1-Alkenyl-2-acylglycerol <=> Sedoheptulose 1-phosphate + 2-Acyl-1-(1-alkenyl)-sn-glycero-3-phosphate

95561. R89885
   Sedoheptulose 1,7-bisphosphate + 1-Alkenyl-2-acylglycerol <=> Sedoheptulose 7-phosphate + 2-Acyl-1-(1-alkenyl)-sn-glycero-3-phosphate

95562. R90183
   trans,trans-Farnesyl diphosphate + 2-Acyl-1-(1-alkenyl)-sn-glycero-3-phosphate <=> Farnesyl triphosphate + 1-Alkenyl-2-acylglycerol

95563. R90136
   trans,trans-Farnesyl diphosphate + 2-Deoxy-D-ribose 1,5-bisphosphate <=> 2-Deoxy-D-ribose 1-phosphate + Farnesyl triphosphate

95564. R90137
   trans,trans-Farnesyl diphosphate + S-Methyl-5-thio-D-ribose 1-phosphate <=> 5-Methylthio-D-ribose + Farnesyl triphosphate

95565. R90683
   Cytidine + S-Methyl-5-thio-D-ribose 1-phosphate <=> CMP + 5-Methylthio-D-ribose

95566. R91200
   Erythritol + S-Methyl-5-thio-D-ribose 1-phosphate <=> 5-Methylthio-D-ribose + D-Erythritol 4-phosphate

95567. R91528
   Deoxyuridine + S-Methyl-5-thio-D-ribose 1-phosphate <=> dUMP + 5-Methylthio-D-ribose

95568. R91703
   Pyridoxamine + S-Methyl-5-thio-D-ribose 1-phosphate <=> Pyridoxamine phosphate + 5-Methylthio-D-ribose

95569. R91839
   Deoxyadenosine + S-Methyl-5-thio-D-ribose 1-phosphate <=> dAMP + 5-Methylthio-D-ribose

95570. R92211
   Propane-1,2-diol + S-Methyl-5-thio-D-ribose 1-phosphate <=> 5-Methylthio-D-ribose + Propane-1,2-diol 1-phosphate

95571. R92391
   2-Deoxy-D-glucose + S-Methyl-5-thio-D-ribose 1-phosphate <=> 5-Methylthio-D-ribose + 2-Deoxy-D-glucose 6-phosphate

95572. R92940
   beta-D-Galactoside + S-Methyl-5-thio-D-ribose 1-phosphate <=> 5-Methylthio-D-ribose + 6-Phospho-beta-D-galactoside

95573. R93377
   Deoxyribonucleotide + S-Methyl-5-thio-D-ribose 1-phosphate <=> 5-Methylthio-D-ribose + Deoxynucleoside diphosphate

95574. R93617
   3-Dehydro-L-gulonate + S-Methyl-5-thio-D-ribose 1-phosphate <=> 5-Methylthio-D-ribose + 3-Dehydro-L-gulonate 6-phosphate

95575. R93550
   3-Dehydro-L-gulonate + beta-D-Fructose 2,6-bisphosphate <=> beta-D-Fructose 2-phosphate + 3-Dehydro-L-gulonate 6-phosphate

95576. R93552
   3-Dehydro-L-gulonate + Deoxynucleoside 3'-phosphate <=> Deoxynucleoside + 3-Dehydro-L-gulonate 6-phosphate

95577. R93553
   3-Dehydro-L-gulonate + 1-Acyl-sn-glycerol 3-phosphate <=> 1-Acylglycerol + 3-Dehydro-L-gulonate 6-phosphate

95578. R93554
   3-Dehydro-L-gulonate + N-Acyl-D-mannosamine 6-phosphate <=> N-Acyl-D-mannosamine + 3-Dehydro-L-gulonate 6-phosphate

95579. R93555
   3-Dehydro-L-gulonate + alpha,alpha'-Trehalose 6-phosphate <=> alpha,alpha-Trehalose + 3-Dehydro-L-gulonate 6-phosphate

95580. R93556
   3-Dehydro-L-gulonate + [Acetyl-CoA carboxylase] phosphate <=> Tropomyosin + 3-Dehydro-L-gulonate 6-phosphate

95581. R93557
   3-Dehydro-L-gulonate + 2-Acetyl-1-alkyl-sn-glycero-3-phosphate <=> 1-Alkyl-2-acetyl-sn-glycerol + 3-Dehydro-L-gulonate 6-phosphate

95582. R93558
   3-Dehydro-L-gulonate + 3'-Deoxydihydrostreptomycin 6-phosphate <=> 3'-Deoxydihydrostreptomycin + 3-Dehydro-L-gulonate 6-phosphate

95583. R93559
   3-Dehydro-L-gulonate + 1D-myo-Inositol 1,3,4,5-tetrakisphosphate <=> 1D-myo-Inositol 1,3,4-trisphosphate + 3-Dehydro-L-gulonate 6-phosphate

95584. R92336
   2-Deoxy-D-glucose + 1D-myo-Inositol 1,3,4-trisphosphate <=> D-myo-Inositol 3,4-bisphosphate + 2-Deoxy-D-glucose 6-phosphate

95585. R92855
   beta-D-Galactoside + 1D-myo-Inositol 1,3,4-trisphosphate <=> 6-Phospho-beta-D-galactoside + D-myo-Inositol 3,4-bisphosphate

95586. R91190
   Erythritol + 6-Phospho-beta-D-galactoside <=> beta-D-Galactoside + D-Erythritol 4-phosphate

95587. R91158
   Erythritol + Cytidine 2'-phosphate <=> Cytidine + D-Erythritol 4-phosphate

95588. R91164
   Erythritol + Shikimate 3-phosphate <=> Shikimate + D-Erythritol 4-phosphate

95589. R91166
   Erythritol + (6S)-6beta-Hydroxy-1,4,5,6-tetrahydronicotinamide-adenine dinucleotide phosphate <=> D-Erythritol 4-phosphate + (6S)-6beta-Hydroxy-1,4,5,6-tetrahydronicotinamide-adenine dinucleotide

95590. R91167
   Erythritol + 2,3,2'3'-Tetrakis(3-hydroxytetradecanoyl)-D-glucosaminyl-1,6-beta-D-glucosamine 1,4'-bisphosphate <=> D-Erythritol 4-phosphate + Lipid A disaccharide

95591. R91174
   Erythritol + Erythrulose 1-phosphate <=> D-Erythrulose + D-Erythritol 4-phosphate

95592. R91181
   Erythritol + D-Erythrulose 4-phosphate <=> D-Erythrulose + D-Erythritol 4-phosphate

95593. R91675
   Pyridoxamine + Erythrulose 1-phosphate <=> Pyridoxamine phosphate + D-Erythrulose

95594. R91683
   Pyridoxamine + D-Erythrulose 4-phosphate <=> Pyridoxamine phosphate + D-Erythrulose

95595. R92183
   Propane-1,2-diol + Erythrulose 1-phosphate <=> D-Erythrulose + Propane-1,2-diol 1-phosphate

95596. R92191
   Propane-1,2-diol + D-Erythrulose 4-phosphate <=> D-Erythrulose + Propane-1,2-diol 1-phosphate

95597. R92365
   2-Deoxy-D-glucose + Erythrulose 1-phosphate <=> D-Erythrulose + 2-Deoxy-D-glucose 6-phosphate

95598. R92372
   2-Deoxy-D-glucose + D-Erythrulose 4-phosphate <=> D-Erythrulose + 2-Deoxy-D-glucose 6-phosphate

95599. R92907
   beta-D-Galactoside + Erythrulose 1-phosphate <=> D-Erythrulose + 6-Phospho-beta-D-galactoside

95600. R92915
   beta-D-Galactoside + D-Erythrulose 4-phosphate <=> D-Erythrulose + 6-Phospho-beta-D-galactoside

95601. R93143
   Deoxyribonucleotide + D-Erythrulose <=> Deoxynucleoside + Erythrulose 1-phosphate

95602. R93115
   Deoxyribonucleotide + Dihydrostreptomycin <=> Deoxynucleoside + Dihydrostreptomycin 3'alpha-phosphate

95603. R93117
   Deoxyribonucleotide + Adenosine 2'-phosphate <=> Deoxynucleoside + Adenosine 2',5'-bisphosphate

95604. R93118
   Deoxyribonucleotide + Phytic acid <=> Deoxynucleoside + 1-Diphosinositol pentakisphosphate

95605. R93120
   Deoxyribonucleotide + D-Hamamelose <=> Deoxynucleoside + D-Hamamelose 2(1)-phosphate

95606. R93122
   Deoxyribonucleotide + 2-Deoxy-D-ribose 1-phosphate <=> Deoxynucleoside + D-Ribose 1-diphosphate

95607. R93123
   Deoxyribonucleotide + 2-Deoxy-D-ribose 1-phosphate <=> Deoxynucleoside + 2-Deoxy-D-ribose 1,5-bisphosphate

95608. R93124
   Deoxyribonucleotide + dCDP <=> dCTP + Deoxynucleoside

95609. R93126
   Deoxyribonucleotide + Sphinganine <=> Sphinganine 1-phosphate + Deoxynucleoside

95610. R93127
   Deoxyribonucleotide + Tropomyosin <=> [Acetyl-CoA carboxylase] phosphate + Deoxynucleoside

95611. R92329
   2-Deoxy-D-glucose + [Acetyl-CoA carboxylase] phosphate <=> Tropomyosin + 2-Deoxy-D-glucose 6-phosphate

95612. R91231
   Erythritol + 2-Deoxy-D-glucose 6-phosphate <=> 2-Deoxy-D-glucose + D-Erythritol 4-phosphate

95613. R91175
   Erythritol + Nucleoside 2'-phosphate <=> Nucleoside + D-Erythritol 4-phosphate

95614. R91177
   Erythritol + 3'-Phosphopolynucleotide <=> tRNA + D-Erythritol 4-phosphate

95615. R91178
   Erythritol + Deoxy-5-methylcytidylate <=> D-Erythritol 4-phosphate + 5-Methyl-2'-deoxycytidine

95616. R91179
   Erythritol + Pyrimidine 5'-nucleotide <=> Pyrimidine nucleoside + D-Erythritol 4-phosphate

95617. R89208
   (R)-Mevalonate + Pyrimidine 5'-nucleotide <=> (R)-5-Phosphomevalonate + Pyrimidine nucleoside

95618. R89874
   Sedoheptulose 1,7-bisphosphate + Pyrimidine nucleoside <=> Pyrimidine 5'-nucleotide + Sedoheptulose 1-phosphate

95619. R89875
   Sedoheptulose 1,7-bisphosphate + Pyrimidine nucleoside <=> Pyrimidine 5'-nucleotide + Sedoheptulose 7-phosphate

95620. R91681
   Pyridoxamine + Pyrimidine 5'-nucleotide <=> Pyridoxamine phosphate + Pyrimidine nucleoside

95621. R92189
   Propane-1,2-diol + Pyrimidine 5'-nucleotide <=> Pyrimidine nucleoside + Propane-1,2-diol 1-phosphate

95622. R92370
   2-Deoxy-D-glucose + Pyrimidine 5'-nucleotide <=> Pyrimidine nucleoside + 2-Deoxy-D-glucose 6-phosphate

95623. R92913
   beta-D-Galactoside + Pyrimidine 5'-nucleotide <=> Pyrimidine nucleoside + 6-Phospho-beta-D-galactoside

95624. R93158
   Deoxyribonucleotide + Pyrimidine nucleoside <=> Deoxynucleoside + Pyrimidine 5'-nucleotide

95625. R93128
   Deoxyribonucleotide + L-Histidinol <=> L-Histidinol phosphate + Deoxynucleoside

95626. R93129
   Deoxyribonucleotide + L-Rhamnulose <=> L-Fuculose 1-phosphate + Deoxynucleoside

95627. R93130
   Deoxyribonucleotide + Pantothenate <=> Deoxynucleoside + D-4'-Phosphopantothenate

95628. R93131
   Deoxyribonucleotide + 3'-Deoxydihydrostreptomycin 6-phosphate <=> Deoxynucleoside + 3'-Deoxydihydrostreptomycin 3'alpha,6-bisphosphate

95629. R93132
   Deoxyribonucleotide + Ribostamycin <=> Deoxynucleoside + 5''-Phosphoribostamycin

95630. R92733
   beta-D-Galactoside + 5''-Phosphoribostamycin <=> Ribostamycin + 6-Phospho-beta-D-galactoside

95631. R93233
   Deoxyribonucleotide + 5''-Phosphoribostamycin <=> Ribostamycin + Deoxynucleoside diphosphate

95632. R94029
   N-Acyl-D-mannosamine + 5''-Phosphoribostamycin <=> N-Acyl-D-mannosamine 6-phosphate + Ribostamycin

95633. R94482
   Xanthosine 5'-phosphate + Ribostamycin <=> Xanthosine + 5''-Phosphoribostamycin

95634. R94832
   beta-D-Fructose 2,6-bisphosphate + Ribostamycin <=> beta-D-Fructose 2-phosphate + 5''-Phosphoribostamycin

95635. R94943
   2-Deoxy-D-ribose 1-phosphate + 5''-Phosphoribostamycin <=> Ribostamycin + D-Ribose 1-diphosphate

95636. R94944
   2-Deoxy-D-ribose 1-phosphate + 5''-Phosphoribostamycin <=> Ribostamycin + 2-Deoxy-D-ribose 1,5-bisphosphate

95637. R95330
   2-Deoxy-D-ribose 5-phosphate + Ribostamycin <=> Deoxyribose + 5''-Phosphoribostamycin

95638. R95488
   Deoxynucleoside 3'-phosphate + Ribostamycin <=> Deoxynucleoside + 5''-Phosphoribostamycin

95639. R95638
   1-Acyl-sn-glycerol 3-phosphate + Ribostamycin <=> 1-Acylglycerol + 5''-Phosphoribostamycin

95640. R95854
   alpha,alpha'-Trehalose 6-phosphate + Ribostamycin <=> alpha,alpha-Trehalose + 5''-Phosphoribostamycin

95641. R96121
   dCDP + 5''-Phosphoribostamycin <=> dCTP + Ribostamycin

95642. R96670
   Sphinganine + 5''-Phosphoribostamycin <=> Sphinganine 1-phosphate + Ribostamycin

95643. R96991
   Tropomyosin + 2'''-N-Acetyl-6'''-deamino-6'''-hydroxyneomycin C <=> Ribostamycin + [Protein]-3-O-(N-acetyl-D-glucosaminyl)-L-serine

95644. R97001
   Tropomyosin + 5''-Phosphoribostamycin <=> [Acetyl-CoA carboxylase] phosphate + Ribostamycin

95645. R92846
   beta-D-Galactoside + [Acetyl-CoA carboxylase] phosphate <=> Tropomyosin + 6-Phospho-beta-D-galactoside

95646. R91692
   Pyridoxamine + 6-Phospho-beta-D-galactoside <=> beta-D-Galactoside + Pyridoxamine phosphate

95647. R90907
   Raffinose + D-Galactosyl-(1->4)-beta-D-glucosyl-R <=> beta-D-Galactoside + Lychnose

95648. R90925
   Raffinose + alpha-D-Mannosyl-1,3-(R1)-beta-D-mannosyl-R2 <=> beta-D-Galactoside + Lychnose

95649. R92200
   Propane-1,2-diol + 6-Phospho-beta-D-galactoside <=> beta-D-Galactoside + Propane-1,2-diol 1-phosphate

95650. R92126
   Propane-1,2-diol + 1D-myo-Inositol 1,3,4,5,6-pentakisphosphate <=> Propane-1,2-diol 1-phosphate + 1D-myo-Inositol 1,3,4,6-tetrakisphosphate

95651. R92127
   Propane-1,2-diol + 1D-myo-Inositol 1,3,4,5,6-pentakisphosphate <=> Propane-1,2-diol 1-phosphate + 1D-myo-Inositol 3,4,5,6-tetrakisphosphate

95652. R92132
   Propane-1,2-diol + Phytic acid <=> 1D-myo-Inositol 1,3,4,5,6-pentakisphosphate + Propane-1,2-diol 1-phosphate

95653. R91480
   Deoxyuridine + 1D-myo-Inositol 1,3,4,5,6-pentakisphosphate <=> dUMP + 1D-myo-Inositol 1,3,4,6-tetrakisphosphate

95654. R91618
   Pyridoxamine + 1D-myo-Inositol 1,3,4,5,6-pentakisphosphate <=> Pyridoxamine phosphate + 1D-myo-Inositol 1,3,4,6-tetrakisphosphate

95655. R91794
   Deoxyadenosine + 1D-myo-Inositol 1,3,4,5,6-pentakisphosphate <=> dAMP + 1D-myo-Inositol 1,3,4,6-tetrakisphosphate

95656. R85781
   dAMP + Adenosine 2'-phosphate <=> Deoxyadenosine + Adenosine 2',5'-bisphosphate

95657. R82734
   L-Homoserine + Adenosine 2',5'-bisphosphate <=> AMP + O-Phospho-L-homoserine

95658. R82656
   L-Homoserine + alpha-D-Glucose 1,6-bisphosphate <=> D-Glucose 6-phosphate + O-Phospho-L-homoserine

95659. R87857
   Thiamine + alpha-D-Glucose 1,6-bisphosphate <=> D-Glucose 6-phosphate + Thiamin monophosphate

95660. R88076
   Xylitol + alpha-D-Glucose 1,6-bisphosphate <=> D-Glucose 6-phosphate + D-Ribitol 5-phosphate

95661. R89129
   (R)-Mevalonate + alpha-D-Glucose 1,6-bisphosphate <=> D-Glucose 6-phosphate + (R)-5-Phosphomevalonate

95662. R90630
   Cytidine + alpha-D-Glucose 1,6-bisphosphate <=> CMP + D-Glucose 6-phosphate

95663. R90848
   Raffinose + alpha,alpha'-Trehalose 6-phosphate <=> D-Glucose 6-phosphate + Lychnose

95664. R90752
   Raffinose + Clematichinenoside C <=> Lychnose + Huzhongoside B

95665. R96668
   Sphinganine + Clematichinenoside C <=> D-Glucosyldihydrosphingosine + Huzhongoside B

95666. R96999
   Tropomyosin + Clematichinenoside C <=> O-D-Mannosylprotein + Huzhongoside B

95667. R97379
   Prunasin + Clematichinenoside C <=> Amygdalin + Huzhongoside B

95668. R106960
   Sorbose + Clematichinenoside C <=> Huzhongoside B + Melibiulose

95669. R107424
   Nigerose + Clematichinenoside C <=> Galactogen + Huzhongoside B

95670. R97075
   Tropomyosin + Galactogen <=> Nigerose + O-D-Mannosylprotein

95671. R97119
   Tropomyosin + Nigerose <=> D-Glucose + O-D-Mannosylprotein

95672. R96974
   Tropomyosin + k-Strophanthin-beta <=> O-D-Mannosylprotein + Cymarin

95673. R96977
   Tropomyosin + Pelargonidin 3-O-sophoroside <=> O-D-Mannosylprotein + Pelargonidin 3-O-glucoside

95674. R96978
   Tropomyosin + Cyanidin 3-O-sophoroside <=> O-D-Mannosylprotein + Chrysanthemin

95675. R96979
   Tropomyosin + Delphinidin 3-O-sophoroside <=> O-D-Mannosylprotein + Delphinidin 3-O-glucoside

95676. R96985
   Tropomyosin + Kanokoside C <=> O-D-Mannosylprotein + Kanokoside A

95677. R96657
   Sphinganine + Kanokoside C <=> D-Glucosyldihydrosphingosine + Kanokoside A

95678. R97369
   Prunasin + Kanokoside C <=> Amygdalin + Kanokoside A

95679. R98144
   Galactomannan + Kanokoside A <=> Isomaltose + Kanokoside C

95680. R98920
   Polyprenyl phosphate + Kanokoside C <=> Polyprenylphosphate-glucose + Kanokoside A

95681. R99406
   alpha,alpha-Trehalose + Kanokoside A <=> D-Glucose + Kanokoside C

95682. R99531
   Cellobiono-1,5-lactone + Kanokoside A <=> D-Glucono-1,5-lactone + Kanokoside C

95683. R103404
   alpha-D-Galactosyl-(1->3)-1D-myo-inositol + Kanokoside A <=> myo-Inositol + Kanokoside C

95684. R101242
   Orthophosphoric monoester + Inositol 1-phosphate <=> myo-Inositol + Monoterpenyl diphosphate

95685. R101686
   Inositol 1-phosphate + 1-Hexadecanoyl-2-(9Z-octadecenoyl)-sn-glycerol <=> myo-Inositol + 1-Hexadecanoyl-2-(9Z-octadecenoyl)-sn-glycero-3-phosphate

95686. R101029
   D-Ribose 1,5-bisphosphate + 1-Hexadecanoyl-2-(9Z-octadecenoyl)-sn-glycero-3-phosphate <=> 5-Phospho-alpha-D-ribose 1-diphosphate + 1-Hexadecanoyl-2-(9Z-octadecenoyl)-sn-glycerol

95687. R101205
   Orthophosphoric monoester + 1-Hexadecanoyl-2-(9Z-octadecenoyl)-sn-glycero-3-phosphate <=> Monoterpenyl diphosphate + 1-Hexadecanoyl-2-(9Z-octadecenoyl)-sn-glycerol

95688. R101390
   2,3-Bisphospho-D-glycerate + 1-Hexadecanoyl-2-(9Z-octadecenoyl)-sn-glycerol <=> 3-Phospho-D-glycerate + 1-Hexadecanoyl-2-(9Z-octadecenoyl)-sn-glycero-3-phosphate

95689. R101572
   Pseudouridine 5'-phosphate + 1-Hexadecanoyl-2-(9Z-octadecenoyl)-sn-glycerol <=> Pseudouridine + 1-Hexadecanoyl-2-(9Z-octadecenoyl)-sn-glycero-3-phosphate

95690. R101873
   Nicotinate D-ribonucleotide + 1-Hexadecanoyl-2-(9Z-octadecenoyl)-sn-glycerol <=> Nicotinate D-ribonucleoside + 1-Hexadecanoyl-2-(9Z-octadecenoyl)-sn-glycero-3-phosphate

95691. R101991
   3-Deoxy-D-manno-octulosonate + 1-Hexadecanoyl-2-(9Z-octadecenoyl)-sn-glycero-3-phosphate <=> 3-Deoxy-D-manno-octulosonate 8-phosphate + 1-Hexadecanoyl-2-(9Z-octadecenoyl)-sn-glycerol

95692. R102200
   Phytic acid + 1-Hexadecanoyl-2-(9Z-octadecenoyl)-sn-glycerol <=> 1D-myo-Inositol 1,3,4,5,6-pentakisphosphate + 1-Hexadecanoyl-2-(9Z-octadecenoyl)-sn-glycero-3-phosphate

95693. R102327
   Phytic acid + 1-Hexadecanoyl-2-(9Z-octadecenoyl)-sn-glycero-3-phosphate <=> 1-Diphosinositol pentakisphosphate + 1-Hexadecanoyl-2-(9Z-octadecenoyl)-sn-glycerol

95694. R102501
   6-Phospho-2-dehydro-D-gluconate + 1-Hexadecanoyl-2-(9Z-octadecenoyl)-sn-glycerol <=> 2-Dehydro-D-galactonate + 1-Hexadecanoyl-2-(9Z-octadecenoyl)-sn-glycero-3-phosphate

95695. R102610
   1D-myo-Inositol 1,4-bisphosphate + 1-Hexadecanoyl-2-(9Z-octadecenoyl)-sn-glycerol <=> Inositol 1-phosphate + 1-Hexadecanoyl-2-(9Z-octadecenoyl)-sn-glycero-3-phosphate

95696. R100563
   (2E,6E)-Farnesol + 1D-myo-Inositol 1,4-bisphosphate <=> Inositol 1-phosphate + trans,trans-Farnesyl phosphate

95697. R100617
   (2E,6E)-Farnesol + D-myo-Inositol 1,3-bisphosphate <=> Inositol 1-phosphate + trans,trans-Farnesyl phosphate

95698. R100618
   (2E,6E)-Farnesol + D-myo-Inositol 3,4-bisphosphate <=> Inositol 1-phosphate + trans,trans-Farnesyl phosphate

95699. R101068
   D-Ribose 1,5-bisphosphate + 1D-myo-Inositol 1,4-bisphosphate <=> 5-Phospho-alpha-D-ribose 1-diphosphate + Inositol 1-phosphate

95700. R101114
   D-Ribose 1,5-bisphosphate + D-myo-Inositol 1,3-bisphosphate <=> 5-Phospho-alpha-D-ribose 1-diphosphate + Inositol 1-phosphate

95701. R101115
   D-Ribose 1,5-bisphosphate + D-myo-Inositol 3,4-bisphosphate <=> 5-Phospho-alpha-D-ribose 1-diphosphate + Inositol 1-phosphate

95702. R101247
   Orthophosphoric monoester + 1D-myo-Inositol 1,4-bisphosphate <=> Inositol 1-phosphate + Monoterpenyl diphosphate

95703. R101293
   Orthophosphoric monoester + D-myo-Inositol 1,3-bisphosphate <=> Inositol 1-phosphate + Monoterpenyl diphosphate

95704. R101294
   Orthophosphoric monoester + D-myo-Inositol 3,4-bisphosphate <=> Inositol 1-phosphate + Monoterpenyl diphosphate

95705. R101687
   Inositol 1-phosphate + 2,3-Di-O-phytanyl-sn-glycerol <=> myo-Inositol + 2,3-Bis-(O-phytanyl)-sn-glycerol 1-phosphate

95706. R101690
   Inositol 1-phosphate + Isopentenyl adenosine <=> myo-Inositol + N6-(delta2-Isopentenyl)-adenosine 5'-monophosphate

95707. R101691
   Inositol 1-phosphate + trans-Zeatin riboside diphosphate <=> myo-Inositol + trans-Zeatin riboside triphosphate

95708. R93992
   Dolichyl diphosphate + trans-Zeatin riboside monophosphate <=> Dolichol + trans-Zeatin riboside triphosphate

95709. R94360
   D-Mannitol 1-phosphate + trans-Zeatin riboside diphosphate <=> Mannitol + trans-Zeatin riboside triphosphate

95710. R94428
   Xanthosine 5'-phosphate + trans-Zeatin riboside diphosphate <=> Xanthosine + trans-Zeatin riboside triphosphate

95711. R94779
   beta-D-Fructose 2,6-bisphosphate + trans-Zeatin riboside diphosphate <=> beta-D-Fructose 2-phosphate + trans-Zeatin riboside triphosphate

95712. R95279
   2-Deoxy-D-ribose 5-phosphate + trans-Zeatin riboside diphosphate <=> Deoxyribose + trans-Zeatin riboside triphosphate

95713. R95433
   Deoxynucleoside 3'-phosphate + trans-Zeatin riboside diphosphate <=> Deoxynucleoside + trans-Zeatin riboside triphosphate

95714. R95577
   Deoxynucleoside triphosphate + trans-Zeatin riboside <=> Deoxynucleoside + trans-Zeatin riboside triphosphate

95715. R95588
   1-Acyl-sn-glycerol 3-phosphate + trans-Zeatin riboside diphosphate <=> 1-Acylglycerol + trans-Zeatin riboside triphosphate

95716. R95721
   N-Acyl-D-mannosamine 6-phosphate + trans-Zeatin riboside diphosphate <=> N-Acyl-D-mannosamine + trans-Zeatin riboside triphosphate

95717. R95787
   alpha,alpha'-Trehalose 6-phosphate + trans-Zeatin riboside diphosphate <=> alpha,alpha-Trehalose + trans-Zeatin riboside triphosphate

95718. R96067
   XTP + trans-Zeatin riboside <=> Xanthosine + trans-Zeatin riboside triphosphate

95719. R96075
   dCDP + trans-Zeatin riboside monophosphate <=> Deoxycytidine + trans-Zeatin riboside triphosphate

95720. R98191
   Adenosine 2'-phosphate + trans-Zeatin riboside diphosphate <=> Adenosine + trans-Zeatin riboside triphosphate

95721. R98498
   O-Phospho-L-serine + trans-Zeatin riboside diphosphate <=> L-Serine + trans-Zeatin riboside triphosphate

95722. R99147
   D-Ribitol 5-phosphate + trans-Zeatin riboside diphosphate <=> Xylitol + trans-Zeatin riboside triphosphate

95723. R99657
   D-Ribose 5-diphosphate + trans-Zeatin riboside monophosphate <=> D-Ribose + trans-Zeatin riboside triphosphate

95724. R93772
   alpha-D-Ribose 1-phosphate + N-Acetyl-D-glucosamine 1-phosphate <=> D-Ribose + N-Acetyl-D-glucosamine 1,6-bisphosphate

95725. R93773
   alpha-D-Ribose 1-phosphate + 5-Hydroxymethyldeoxycytidylate <=> D-Ribose + 2'-Deoxy-5-hydroxymethylcytidine-5'-diphosphate

95726. R93774
   alpha-D-Ribose 1-phosphate + 7-Methylguanosine 5'-phosphate <=> D-Ribose + N7-Methylguanosine 5'-diphosphate

95727. R93775
   alpha-D-Ribose 1-phosphate + 5-(2-Hydroxyethyl)-4-methylthiazole <=> D-Ribose + 4-Methyl-5-(2-phosphoethyl)thiazole

95728. R93776
   alpha-D-Ribose 1-phosphate + (1-Ribosylimidazole)-4-acetate <=> D-Ribose + 1-(5-Phosphoribosyl)imidazole-4-acetate

95729. R93777
   alpha-D-Ribose 1-phosphate + 4-Amino-2-methyl-5-phosphomethylpyrimidine <=> D-Ribose + 2-Methyl-4-amino-5-hydroxymethylpyrimidine diphosphate

95730. R93778
   alpha-D-Ribose 1-phosphate + 6-Thioinosine-5'-monophosphate <=> D-Ribose + 6-Mercaptopurine ribonucleoside 5'-diphosphate

95731. R93779
   alpha-D-Ribose 1-phosphate + Acadesine <=> D-Ribose + 1-(5'-Phosphoribosyl)-5-amino-4-imidazolecarboxamide

95732. R93780
   alpha-D-Ribose 1-phosphate + N6-(delta2-Isopentenyl)-adenosine 5'-monophosphate <=> D-Ribose + Isopentenyladenosine-5'-diphosphate

95733. R93781
   alpha-D-Ribose 1-phosphate + Calcium gluconate <=> D-Ribose + D-Gluconic acid + 6-Phospho-D-gluconate

95734. R93782
   alpha-D-Ribose 1-phosphate + Tricalcium phosphate <=> Orthophosphate + Diphosphate + D-Ribose

95735. R93783
   alpha-D-Ribose 1-phosphate + 5-Amino-6-(1-D-ribitylamino)uracil <=> D-Ribose + 5-Amino-6-(5'-phospho-D-ribitylamino)uracil

95736. R93784
   alpha-D-Ribose 1-phosphate + 2-Amino-4-hydroxy-6-(D-erythro-1,2,3-trihydroxypropyl)-7,8-dihydropteridine <=> D-Ribose + Dihydroneopterin phosphate

95737. R93785
   alpha-D-Ribose 1-phosphate + Sedoheptulose 7-phosphate <=> D-Ribose + Sedoheptulose 1,7-bisphosphate

95738. R93786
   alpha-D-Ribose 1-phosphate + 3-Keto-beta-D-galactose <=> D-Ribose + 3-Dehydro-D-glucose 6-phosphate

95739. R93787
   alpha-D-Ribose 1-phosphate + 3-beta-D-Galactosyl-sn-glycerol <=> D-Ribose + alpha-D-Galactosyl-(1,1')-sn-glycerol 3-phosphate

95740. R93788
   alpha-D-Ribose 1-phosphate + Hydroxyacetone <=> D-Ribose + Hydroxyacetone phosphate

95741. R93789
   alpha-D-Ribose 1-phosphate + Deoxyinosine <=> D-Ribose + 2'-Deoxyinosine 5'-phosphate

95742. R93790
   alpha-D-Ribose 1-phosphate + 1-Deoxy-D-xylulose <=> D-Ribose + 1-Deoxy-D-xylulose 5-phosphate

95743. R93791
   alpha-D-Ribose 1-phosphate + alpha-Ribazole <=> D-Ribose + N1-(5-Phospho-alpha-D-ribosyl)-5,6-dimethylbenzimidazole

95744. R93792
   alpha-D-Ribose 1-phosphate + Nicotinate D-ribonucleoside <=> D-Ribose + Nicotinate D-ribonucleotide

95745. R92296
   2-Deoxy-D-glucose + Nicotinate D-ribonucleotide <=> Nicotinate D-ribonucleoside + 2-Deoxy-D-glucose 6-phosphate

95746. R92804
   beta-D-Galactoside + Nicotinate D-ribonucleotide <=> 6-Phospho-beta-D-galactoside + Nicotinate D-ribonucleoside

95747. R92381
   2-Deoxy-D-glucose + 6-Phospho-beta-D-galactoside <=> beta-D-Galactoside + 2-Deoxy-D-glucose 6-phosphate

95748. R91430
   (R)-Pantoate + 2-Deoxy-D-glucose 6-phosphate <=> 2-Deoxy-D-glucose + (R)-4-Phosphopantoate

95749. R91408
   (R)-Pantoate + 3'-Deoxydihydrostreptomycin 6,3''-bis-phosphate <=> 3'-Deoxydihydrostreptomycin 3''-phosphate + (R)-4-Phosphopantoate

95750. R91409
   (R)-Pantoate + 3'-Deoxydihydrostreptomycin 3''-phosphate <=> 3'-Deoxydihydrostreptomycin + (R)-4-Phosphopantoate

95751. R91411
   (R)-Pantoate + 1-(5'-Phosphoribosyl)-5-amino-4-imidazolecarboxamide <=> Acadesine + (R)-4-Phosphopantoate

95752. R91412
   (R)-Pantoate + alpha-D-Galactosyl-(1,1')-sn-glycerol 3-phosphate <=> 3-beta-D-Galactosyl-sn-glycerol + (R)-4-Phosphopantoate

95753. R91413
   (R)-Pantoate + 3'-Deoxydihydrostreptomycin 3'alpha,6-bisphosphate <=> 3'-Deoxydihydrostreptomycin 6-phosphate + (R)-4-Phosphopantoate

95754. R91210
   Erythritol + 3'-Deoxydihydrostreptomycin 6,3''-bis-phosphate <=> 3'-Deoxydihydrostreptomycin 6-phosphate + D-Erythritol 4-phosphate

95755. R91216
   Erythritol + 3'-Deoxydihydrostreptomycin 3'alpha,6-bisphosphate <=> 3'-Deoxydihydrostreptomycin 6-phosphate + D-Erythritol 4-phosphate

95756. R91488
   Deoxyuridine + 3'-Deoxydihydrostreptomycin 6-phosphate <=> dUMP + 3'-Deoxydihydrostreptomycin

95757. R90693
   Cytidine + 3'-Deoxydihydrostreptomycin 3''-phosphate <=> CMP + 3'-Deoxydihydrostreptomycin

95758. R91212
   Erythritol + 3'-Deoxydihydrostreptomycin 3''-phosphate <=> D-Erythritol 4-phosphate + 3'-Deoxydihydrostreptomycin

95759. R91180
   Erythritol + 2'-Phosphoadenylylsulfate <=> Adenylyl sulfate + D-Erythritol 4-phosphate

95760. R90672
   Cytidine + 2'-Phosphoadenylylsulfate <=> CMP + Adenylyl sulfate

95761. R91515
   Deoxyuridine + 2'-Phosphoadenylylsulfate <=> Adenylyl sulfate + dUMP

95762. R91682
   Pyridoxamine + 2'-Phosphoadenylylsulfate <=> Adenylyl sulfate + Pyridoxamine phosphate

95763. R91828
   Deoxyadenosine + 2'-Phosphoadenylylsulfate <=> Adenylyl sulfate + dAMP

95764. R92190
   Propane-1,2-diol + 2'-Phosphoadenylylsulfate <=> Adenylyl sulfate + Propane-1,2-diol 1-phosphate

95765. R92371
   2-Deoxy-D-glucose + 2'-Phosphoadenylylsulfate <=> Adenylyl sulfate + 2-Deoxy-D-glucose 6-phosphate

95766. R92914
   beta-D-Galactoside + 2'-Phosphoadenylylsulfate <=> Adenylyl sulfate + 6-Phospho-beta-D-galactoside

95767. R93355
   Deoxyribonucleotide + 2'-Phosphoadenylylsulfate <=> Adenylyl sulfate + Deoxynucleoside diphosphate

95768. R93598
   3-Dehydro-L-gulonate + 2'-Phosphoadenylylsulfate <=> Adenylyl sulfate + 3-Dehydro-L-gulonate 6-phosphate

95769. R93560
   3-Dehydro-L-gulonate + (Glycerophosphate)n <=> Glycerophosphoglycerol + 3-Dehydro-L-gulonate 6-phosphate

95770. R93562
   3-Dehydro-L-gulonate + 1D-myo-Inositol 1,3,4-trisphosphate <=> D-myo-Inositol 1,3-bisphosphate + 3-Dehydro-L-gulonate 6-phosphate

95771. R93563
   3-Dehydro-L-gulonate + 1D-myo-Inositol 1,3,4-trisphosphate <=> D-myo-Inositol 3,4-bisphosphate + 3-Dehydro-L-gulonate 6-phosphate

95772. R93564
   3-Dehydro-L-gulonate + 3'-Ribonucleotide <=> Nucleoside + 3-Dehydro-L-gulonate 6-phosphate

95773. R93565
   3-Dehydro-L-gulonate + Reduced FMN|FMNH2| <=> Reduced riboflavin + 3-Dehydro-L-gulonate 6-phosphate

95774. R93566
   3-Dehydro-L-gulonate + 5-Amino-6-(5'-phospho-D-ribitylamino)uracil <=> 5-Amino-6-(1-D-ribitylamino)uracil + 3-Dehydro-L-gulonate 6-phosphate

95775. R93567
   3-Dehydro-L-gulonate + Dihydrostreptomycin 6,3''-bis-phosphate <=> Dihydrostreptomycin 6-phosphate + 3-Dehydro-L-gulonate 6-phosphate

95776. R90650
   Cytidine + Dihydrostreptomycin 6,3''-bis-phosphate <=> CMP + Dihydrostreptomycin 6-phosphate

95777. R91470
   Deoxyuridine + Dihydrostreptomycin 6-phosphate <=> dUMP + Dihydrostreptomycin

95778. R87256
   dUMP + Adenosine 2'-phosphate <=> Deoxyuridine + Adenosine 2',5'-bisphosphate

95779. R82735
   L-Homoserine + Adenosine 2',5'-bisphosphate <=> Adenosine 2'-phosphate + O-Phospho-L-homoserine

95780. R85527
   D-Fructose 1,6-bisphosphate + Adenosine 2'-phosphate <=> D-Fructose 1-phosphate + Adenosine 2',5'-bisphosphate

95781. R87957
   Thiamine + Adenosine 2',5'-bisphosphate <=> AMP + Thiamin monophosphate

95782. R85499
   D-Fructose 1,6-bisphosphate + Thiamine <=> Thiamin monophosphate + D-Fructose 1-phosphate

95783. R87793
   Thiamine + L-Ascorbate 6-phosphate <=> Ascorbate + Thiamin monophosphate

95784. R89068
   (R)-Mevalonate + L-Ascorbate 6-phosphate <=> Ascorbate + (R)-5-Phosphomevalonate

95785. R93220
   Deoxyribonucleotide + L-Ascorbate 6-phosphate <=> Ascorbate + Deoxynucleoside diphosphate

95786. R93168
   Deoxyribonucleotide + Deoxynucleoside diphosphate <=> Deoxynucleoside triphosphate + Deoxynucleoside

95787. R93133
   Deoxyribonucleotide + Polyprenyl phosphate <=> Geranyl diphosphate + Deoxynucleoside

95788. R93135
   Deoxyribonucleotide + Orthophosphoric monoester <=> Deoxynucleoside + Monoterpenyl diphosphate

95789. R93136
   Deoxyribonucleotide + Geraniol <=> Polyprenyl phosphate + Deoxynucleoside

95790. R93139
   Deoxyribonucleotide + Phytol <=> Deoxynucleoside + Phytyl phosphate

95791. R94371
   D-Mannitol 1-phosphate + Phytyl phosphate <=> Mannitol + Phytyl diphosphate

95792. R88589
   Mannitol + L-Fucose 1-phosphate <=> L-Rhamnose + D-Mannitol 1-phosphate

95793. R87909
   Thiamine + L-Fucose 1-phosphate <=> L-Rhamnose + Thiamin monophosphate

95794. R88114
   Xylitol + L-Fucose 1-phosphate <=> L-Rhamnose + D-Ribitol 5-phosphate

95795. R89175
   (R)-Mevalonate + L-Fucose 1-phosphate <=> L-Rhamnose + (R)-5-Phosphomevalonate

95796. R90653
   Cytidine + L-Fucose 1-phosphate <=> CMP + L-Rhamnose

95797. R90792
   Raffinose + beta-D-Galactosyl-(1->4)-L-rhamnose <=> L-Rhamnose + Lychnose

95798. R90808
   Raffinose + 3-O-alpha-D-Glucopyranosyl-L-rhamnopyranose <=> L-Rhamnose + Lychnose

95799. R91497
   Deoxyuridine + L-Fucose 1-phosphate <=> dUMP + L-Rhamnose

95800. R87257
   dUMP + Phytic acid <=> Deoxyuridine + 1-Diphosinositol pentakisphosphate

95801. R87261
   dUMP + 2-Deoxy-D-ribose 1-phosphate <=> Deoxyuridine + D-Ribose 1-diphosphate

95802. R85532
   D-Fructose 1,6-bisphosphate + 2-Deoxy-D-ribose 1-phosphate <=> D-Fructose 1-phosphate + D-Ribose 1-diphosphate